iCN718 strain model 470.2931: Extracellular exchange
Organism: Acinetobacter baumannii strain 470.2931
119 reactions.

Boundary reactions, extracellular space, both ways: CO2; Sodium; Nitrite; O2; H+; Maltose C12H22O11; D-Fructose; D-Glucose; D Gluconate C6H11O7; D-Mannitol; N-Acetyl-D-glucosamine; Sucrose C12H22O11; Trehalose; D-Glycerate 2-phosphate; 3-Phospho-D-glycerate; Acetate; 2-Oxoglutarate; Citrate; Formate; Fumarate; Succinate; Isocitrate; L-Malate; Glycolate C2H3O3; Nitrate; Phosphate; Sulfate; L-Alanine; L-Arginine; L-Asparagine; L-Aspartate; L-Cysteine; D-Alanine; D-Glutamate; L-Glutamine; L-Glutamate; Glycine; L-Histidine; L-Isoleucine; L-Leucine; L-Lysine; L-Methionine; L-Phenylalanine; L-Proline; L-Serine; L-Threonine; L-Tryptophan; L-Tyrosine; L-Valine; D-Serine; Ornithine; Putrescine; Spermidine; Urea CH4N2O; Choline C5H14NO; Adenosine; Cytidine; Deoxyadenosine; Deoxycytidine; Deoxyguanosine; Thymidine C10H14N2O5; Deoxyuridine; Guanosine; Uridine; Cytosine; Xanthine; Uracil; Taurine C2H7NO3S; Ethanolamine; Glycine betaine; Benzoate; Ammonium; Chloride; Magnesium; H2O; L-Arabinose; D-Glucarate; D-Galactose; D-Mannose; Galactitol; D-Sorbitol; Glycerol; L-Fucose; D-Gluconate; Glycerol 3-phosphate; D-Xylose; L-Lactate; D-Glucose 6-phosphate; D-Ribose; L-Rhamnose; Melibiose C12H22O11; D-Aspartate; D-Glucosamine; 1,3-Propanediol; 2-Oxobutanoate; L-tartrate; D-Glucose 1-phosphate; D-Fructose 6-phosphate; Beta Methylglucoside C7H14O6; Ribitol; Maltotriose C18H32O16; Myo-Inositol; Propionate (n-C3:0); D-Galactarate; Glyoxylate; Inosine; Gly glu L C7H11N2O5; Acetoacetate; N-Acetyl-D-mannosamine; D-Malate; 4 Hydroxyphenylacetic acid C8H8O3; 3 Hydroxyphenylacetic acid C8H8O3; Tyramine; D-Allose; L-Lyxose; Pyruvate; D-Galacturonate; Phenethylamine; Lactose C12H22O11.